One subsystem of PlantCoreMetabolism v1.3.0 (Toepfer-Lab/Anatomical_Constraints_C4), a genome-scale metabolic model of an organism or community that the file does not name: 14 reactions.

1. RIBULP3EPIM-RXN:ribulose phosphate 3-epimerase, EC 5.1.3.1
   RIBULOSE-5P <-> XYLULOSE-5-PHOSPHATE  (cytoplasm)

2. 3PGAREARR-RXN:Phosphoglycerate mutase, EC 5.4.2.1
   3-Phosphoglycerate <-> 2-PG  (cytoplasm)

3. 2PGADEHYDRAT-RXN:Phosphopyruvate hydratase, EC 4.2.1.11
   2-PG <-> H2O + PHOSPHO-ENOL-PYRUVATE  (cytoplasm)

4. PEPDEPHOS-RXN:Pyruvate kinase, EC 2.7.1.40
   0.85 H+ + 0.5 aADP + PHOSPHO-ENOL-PYRUVATE + 0.5 ADP -> 0.65 ATP + Pyruvate + 0.35 aATP  (cytoplasm)

5. RIBULOSE-BISPHOSPHATE-CARBOXYLASE-RXN:Ribulose-bisphosphate carboxylase, EC 4.1.1.39
   CARBON-DIOXIDE + D-RIBULOSE-15-P2 + H2O -> 2 H+ + 2 3-Phosphoglycerate  (plastid)

6. 3PGAREARR-RXN:Phosphoglycerate mutase, EC 5.4.2.1
   3-Phosphoglycerate <-> 2-PG  (plastid)

7. 2PGADEHYDRAT-RXN:Phosphopyruvate hydratase, EC 4.2.1.11
   2-PG <-> H2O + PHOSPHO-ENOL-PYRUVATE  (plastid)

8. PEPDEPHOS-RXN:Pyruvate kinase, EC 2.7.1.40
   PHOSPHO-ENOL-PYRUVATE + 0.2 aADP + 0.9 H+ + 0.8 ADP -> Pyruvate + 0.9 ATP + 0.1 aATP  (plastid)

9. PHOSPHORIBULOKINASE-RXN:Phosphoribulokinase, EC 2.7.1.19
   RIBULOSE-5P + 0.9 ATP + 0.1 aATP -> D-RIBULOSE-15-P2 + 0.2 aADP + 0.8 ADP + 0.9 H+  (plastid)

10. 1TRANSKETO-RXN:Transketolase, EC 2.2.1.1
   Glyceraldehyde3-phosphate + D-SEDOHEPTULOSE-7-P <-> XYLULOSE-5-PHOSPHATE + RIBOSE_5P  (plastid)

11. RIB5PISOM-RXN:Ribose 5-phosphate epimerase, EC 5.3.1.6
   RIBOSE_5P <-> RIBULOSE-5P  (plastid)

12. RIBULP3EPIM-RXN:ribulose phosphate 3-epimerase, EC 5.1.3.1
   RIBULOSE-5P <-> XYLULOSE-5-PHOSPHATE  (plastid)

13. 2TRANSKETO-RXN:Transketolase, EC 2.2.1.1
   XYLULOSE-5-PHOSPHATE + ERYTHROSE-4P <-> FRUCTOSE-6P + Glyceraldehyde3-phosphate  (plastid)

14. TRANSALDOL-RXN:Transaldolase, EC 2.2.1.2
   Glyceraldehyde3-phosphate + D-SEDOHEPTULOSE-7-P <-> ERYTHROSE-4P + FRUCTOSE-6P  (plastid)

Subsystem: Rubiscoshunt